1295140.4 (emmamglass/PATHGENN): Propanoate metabolism
Organism: Haemophilus influenzae CGSHiCZ412602
5 reactions and 7 genes.
The model file names no subsystems; reactions are grouped by the subsystem or pathway that their identifiers have in BiGG, VMH, KEGG or MetaCyc, so a group may be only a fragment of its pathway.
Identifiers like bhud:A6A11_07110 are KEGG genes, often of other species, which seem to stand in for this genome's matching genes.

1. 2-Oxobutanoate formate lyase, EC 2.3.1.-, 2.3.1.54
   2-Oxobutyrate + CoA <=> Propionyl-CoA + Formate  (cytosol)
   Genes: bhud:A6A11_07110 or hin:HI0180

2. PTAALT-RXN, EC 2.3.1.-, 2.3.1.222, 2.3.1.8
   Phosphate + Propionyl-CoA <=> Propionyl phosphate + CoA  (cytosol)
   Genes: hia:H733_1252

3. ATP:propanoate phosphotransferase, EC 2.7.2.1, 2.7.2.15
   Propionate + ATP <=> ADP + Propionyl phosphate  (cytosol)
   Genes: hiz:R2866_1199

4. 2-oxobutanoate:ferredoxin 2-oxidoreductase (CoA-propanoylating), EC 1.2.7.1, 1.2.7.2
   CoA + 2-Oxobutyrate + 2 Oxidizedferredoxin <=> CO2 + H+ + Propionyl-CoA + 2 Reducedferredoxin  (cytosol)
   Genes: mpz:Marpi_1565 or carg:RSJ17_19510

5. Glycerone-Phosphate Phosphate-Lyase (Methylglyoxal-Forming), EC 4.2.3.3
   Glycerone-phosphate => 2-Oxopropanal + Phosphate  (cytosol)
   Genes: hil:HICON_14690